One subsystem of azospira_genomic (mishakula-group/community_sampling), a genome-scale metabolic model of an organism or community that the file does not name: 4 reactions and 1 gene.
The model file names no subsystems; reactions are grouped by the subsystem or pathway that their identifiers have in BiGG, VMH, KEGG or MetaCyc, so a group may be only a fragment of its pathway.

1. 4-Carboxymethylenebut-2-en-4-olide lactonohydrolase, EC 3.1.1.45
   H2O0 [oryzae_c] + 4-Carboxymethylenebut-2-en-4-olide0 [oryzae_c] + 0.01 oryzae_rxn02747_oryzae_c0_oryzae_c upper bound [fraction_reaction] -> H+0 [oryzae_c] + Maleylacetate0 [oryzae_c]
   Genes: oryzae_NC_016616_1_443034_443900

2. 5-fluoromuconolactone lactonohydrolase, EC 3.1.1.45
   H2O0 [oryzae_c] + 5-Fluoromuconolactone0 [oryzae_c] + 0.01 oryzae_rxn07908_oryzae_c0_oryzae_c upper bound [fraction_reaction] <-> 2 H+0 [oryzae_c] + Maleylacetate0 [oryzae_c] + F-0 [oryzae_c] + 0.01 oryzae_rxn07908_oryzae_c0_oryzae_c lower bound [fraction_reaction]
   Genes: oryzae_NC_016616_1_443034_443900

3. 4-fluoromuconolactone lactonohydrolase, EC 3.1.1.45
   H2O0 [oryzae_c] + 4-Fluoromuconolactone0 [oryzae_c] + 0.01 oryzae_rxn07909_oryzae_c0_oryzae_c upper bound [fraction_reaction] <-> 2 H+0 [oryzae_c] + Maleylacetate0 [oryzae_c] + F-0 [oryzae_c] + 0.01 oryzae_rxn07909_oryzae_c0_oryzae_c lower bound [fraction_reaction]
   Genes: oryzae_NC_016616_1_443034_443900

4. 4-carboxymethylenebut-2-en-4-olide lactonohydrolase, EC 3.1.1.45
   H2O0 [oryzae_c] + trans-4-Carboxymethylenebut-2-en-4-olide0 [oryzae_c] + 0.01 oryzae_rxn04653_oryzae_c0_oryzae_c upper bound [fraction_reaction] -> H+0 [oryzae_c] + Maleylacetate0 [oryzae_c]
   Genes: oryzae_NC_016616_1_443034_443900

Subsystem: 4-chlorocatechol degradation